A KEGG organism pathway
Organism: Chryseobacterium sp. PMSZPI (Prokaryotes > Bacteria > Bacteroidota > Chryseobacterium)
Projected from a reference pathway through KEGG orthologs, so not all of it need apply to this organism.
Only part of this genome's gene assignments is listed here.

## Reactions
* Sulfate <=> Adenylyl sulfate. ATP + Sulfate <=> Diphosphate + Adenylyl sulfate (R00529, EC 2.7.7.4). Catalysed by sulfate adenylyltransferase subunit 2: cysD (ACL0VS_09480).
* 3'-Phosphoadenylyl sulfate => Sulfite. Thioredoxin + 3'-Phosphoadenylyl sulfate <=> Thioredoxin disulfide + Sulfite + Adenosine 3',5'-bisphosphate (R02021, EC 1.8.4.8). Catalysed by phosphoadenosine phosphosulfate reductase: ACL0VS_09475.
* O-Acetyl-L-serine + Hydrogen sulfide => L-Cysteine. O-Acetyl-L-serine + Hydrogen sulfide <=> L-Cysteine + Acetate (R00897, EC 2.5.1.47). Catalysed by cysteine synthase: cysK (ACL0VS_09495).

The pathway described above: Sulfur metabolism - Chryseobacterium sp. PMSZPI
KEGG pathway chrr00920
Class: Metabolism > Energy metabolism

Sulfur is an essential element for life and the metabolism of organic sulfur compounds plays an important role in the global sulfur cycle. Sulfur occurs in various oxidation states ranging from +6 in sulfate to -2 in sulfide (H2S). Sulfate reduction can occur in both an energy consuming assimilatory pathway and an energy producing dissimilatory pathway. The assimilatory pathway, which is found in a wide range of organisms, produces reduced sulfur compounds for the biosynthesis of S-containing amino acids and does not lead to direct excretion of sulfide. In the dissimilatory pathway, which is restricted to obligatory anaerobic bacterial and archaeal lineages, sulfate (or sulfur) is the terminal electron acceptor of the respiratory chain producing large quantities of inorganic sulfide. Both pathways start from the activation of sulfate by reaction with ATP to form adenylyl sulfate (APS). In the assimilatory pathway APS is converted to 3'-phosphoadenylyl sulfate (PAPS) and then reduced to sulfite, and sulfite is further reduced to sulfide by the assimilatory sulfite reductase. In the dissimilatory pathway APS is directly reduced to sulfite, and sulfite is further reduced to sulfide by the dissimilatory sulfite reductase. The capacity for oxidation of sulfur is quite widespread among bacteria and archaea, comprising phototrophs and chemolithoautotrophs. The SOX (sulfur-oxidation) system is a well-known sulfur oxidation pathway and is found in both photosynthetic and non-photosynthetic sulfur-oxidizing bacteria. Green sulfur bacteria and purple sulfur bacteria carry out anoxygenic photosynthesis with reduced sulfur compounds such as sulfide and elemental sulfur, as well as thiosulfate (in some species with the SOX system), as the electron donor for photoautotrophic growth. In some chemolithoautotrophic sulfur oxidizers (such as Thiobacillus denitrificans), it has been suggested that dissimilatory sulfur reduction enzymes operate in the reverse direction, forming a sulfur oxidation pathway from sulfite to APS and then to sulfate.

## Modules complete in this genome
* Cysteine biosynthesis, serine => cysteine (M00021)
